One subsystem of Phenylobacterium-zucineum (paromita98/RECONSTRUCTION-OF-GENOME-SCALE-METABOLIC-MODEL), a genome-scale metabolic model of Phenylobacterium zucineum: 42 reactions and 10 genes.

- H2O + NADP + 2,5-Dioxopentanoate <-> 2 H+ + 2-Oxoglutarate + NADPH in the cytosol. 2,5-dioxopentanoate:NADP+ 5-oxidoreductase (EC 1.2.1.3, 1.1.1.70), encoded by NC_011144_1_1133377_1131989 or NC_011144_1_1842043_1843404 or NC_011144_1_2233759_2232326 or NC_011144_1_2827533_2826115 or NC_011144_1_3263137_3261725. KEGG R00264; MetaNetX MNXR106443.
- H2O + NAD + Acetaldehyde -> 2 H+ + NADH + Acetate in the cytosol. Acetaldehyde:NAD+ oxidoreductase (EC 1.2.1.3, 1.1.1.70), encoded by NC_011144_1_1133377_1131989 or NC_011144_1_1842034_1843413 or NC_011144_1_2233684_2232263 or NC_011144_1_2827533_2826115 or NC_011144_1_3263137_3261725. KEGG R00710; MetaNetX MNXR95749.
- 2 H+ + NADH + beta-Alanine <-> H2O + NAD + 3-Aminopropanal in the cytosol. 3-aminopropanal:NAD+ oxidoreductase (EC 1.2.1.3, 1.1.1.70), encoded by NC_011144_1_1133377_1131989 or NC_011144_1_1842034_1843413 or NC_011144_1_2233684_2232263 or NC_011144_1_2827533_2826115 or NC_011144_1_3263137_3261725. KEGG R00904; MetaNetX MNXR95748.
- H2O + NAD + D-Glyceraldehyde -> 2 H+ + NADH + Glycerate in the cytosol. D-Glyceraldehyde:NAD+ oxidoreductase (EC 1.2.1.3, 1.1.1.70), encoded by NC_011144_1_1133377_1131989 or NC_011144_1_1842043_1843404 or NC_011144_1_2233759_2232326 or NC_011144_1_2827533_2826115 or NC_011144_1_3263137_3261725. KEGG R01752; MetaNetX MNXR100310.
- H2O + NADP + 4-Aminobutanal -> 2 H+ + NADPH + GABA in the cytosol. 4-Aminobutyraldehyde:NAD+ oxidoreductase (EC 1.2.1.3, 1.1.1.70), encoded by NC_011144_1_1133377_1131989 or NC_011144_1_1842043_1843404 or NC_011144_1_2233759_2232326 or NC_011144_1_2827533_2826115 or NC_011144_1_3263137_3261725. KEGG R01986; MetaNetX MNXR94991.
- H2O + O2 + Tryptamine -> H2O2 + NH3 + Indoleacetaldehyde in the cytosol. Tryptamine:oxygen oxidoreductase(deaminating)(flavin-containing) (EC 1.4.3.4, 1.4.3.9), no gene assigned. KEGG R02173; MetaNetX MNXR104952.
- H2O + NAD + Indoleacetaldehyde <-> 2 H+ + NADH + Indoleacetate in the cytosol. Indole-3-acetaldehyde:NAD+ oxidoreductase (EC 1.2.1.3, 1.1.1.70), encoded by NC_011144_1_1133377_1131989 or NC_011144_1_1842043_1843404 or NC_011144_1_2233759_2232326 or NC_011144_1_2827533_2826115 or NC_011144_1_3263137_3261725. KEGG R02678; MetaNetX MNXR95744.
- H2O + O2 + Tyramine -> H2O2 + NH3 + 4-Hydroxyphenylacetaldehyde in the cytosol. Tyramine:oxygen oxidoreductase(deaminating)(flavin-containing) (EC 1.4.3.4, 1.4.3.9), no gene assigned. KEGG R02382; MetaNetX MNXR104996.
- H2O + NAD + 4-Hydroxyphenylacetaldehyde <-> 2 H+ + NADH + 4-Hydroxyphenylacetate in the cytosol. 4-Hydroxyphenylacetaldehyde:NAD+ oxidoreductase (EC 1.2.1.29), encoded by NC_011144_1_1842052_1843425 or NC_011144_1_2233759_2232326 or NC_011144_1_2827572_2826115 or NC_011144_1_3263179_3261734. MetaNetX MNXR95004.
- H2O + O2 + Aminoacetone -> H2O2 + NH3 + 2-Oxopropanal in the cytosol. Aminoacetone:oxygen oxidoreductase(deaminating)(flavin-containing) (EC 1.4.3.4, 1.4.3.9), no gene assigned. KEGG R02529; MetaNetX MNXR95149.
- H2O + O2 + Arterenol -> H2O2 + NH3 + 3,4-Dihydroxymandelaldehyde in the cytosol. 4-[(1R)-2-Amino-1-hydroxyethyl]-1,2-benzenediol:oxygen oxidoreductase(deaminating)(flavin-containing) (EC 1.4.3.4, 1.4.3.9), no gene assigned. KEGG R02532; MetaNetX MNXR94988.
- H2O + NAD + 3,4-Dihydroxymandelaldehyde <-> 2 H+ + NADH + Dihydroxymandelic acid in the cytosol. 3,4-Dihydroxymandelaldehyde:NAD+ oxidoreductase (EC 1.2.1.3, 1.1.1.70), encoded by NC_011144_1_1133377_1131989 or NC_011144_1_1842034_1843413 or NC_011144_1_2233684_2232263 or NC_011144_1_2827533_2826115 or NC_011144_1_3263137_3261725. KEGG R04882; MetaNetX MNXR109188.
- H2O + NAD + 4-Aminobutanal -> 2 H+ + NADH + GABA in the cytosol. 4-aminobutanal:NAD+ 1-oxidoreductase (EC 1.2.1.3, 1.1.1.70), encoded by NC_011144_1_1133377_1131989 or NC_011144_1_1842043_1843404 or NC_011144_1_2233759_2232326 or NC_011144_1_2827533_2826115 or NC_011144_1_3263137_3261725. KEGG R02549; MetaNetX MNXR95191.
- H2O + O2 + Phenethylamine -> H2O2 + NH3 + alpha-Tolualdehyde in the cytosol. Phenethylamine:oxygen oxidoreductase (deaminating) (EC 1.4.3.4, 1.4.3.9), no gene assigned. KEGG R02613; MetaNetX MNXR102461.
- H2O + O2 + Serotonin -> H2O2 + NH3 + 5-Hydroxyindoleacetaldehyde in the cytosol. 5-Hydroxytryptamine:oxygen oxidoreductase(deaminating)(flavin-containing) (EC 1.4.3.4, 1.4.3.9), no gene assigned. KEGG R02908; MetaNetX MNXR95082.
- H2O + NAD + 5-Hydroxyindoleacetaldehyde <-> 2 H+ + NADH + 5-Hydroxyindoleacetate in the cytosol. 5-Hydroxyindoleacetaldehyde:NAD+ oxidoreductase (EC 1.2.1.3, 1.1.1.70), encoded by NC_011144_1_1133377_1131989 or NC_011144_1_1842043_1843404 or NC_011144_1_2233759_2232326 or NC_011144_1_2827533_2826115 or NC_011144_1_3263137_3261725. KEGG R04903; MetaNetX MNXR109205.
- H2O + O2 + L-Adrenaline -> H2O2 + 3,4-Dihydroxymandelaldehyde + Methanamine in the cytosol. 4-[(1R)-1-Hydroxy-2-(methylamino)ethyl]-1,2-benzenediol:oxygen oxidoreductase(deaminating)(flavin-containing) (EC 1.4.3.4, 1.4.3.9), no gene assigned. KEGG R02919; MetaNetX MNXR107825.
- H2O + NAD + 2-Propyn-1-al <-> 2 H+ + NADH + Propynoate in the cytosol. 2-Propyn-1-al:NAD+ oxidoreductase (EC 1.2.1.3, 1.1.1.70), encoded by NC_011144_1_1133377_1131989 or NC_011144_1_1842043_1843404 or NC_011144_1_2233759_2232326 or NC_011144_1_2827533_2826115 or NC_011144_1_3263137_3261725. KEGG R02940; MetaNetX MNXR107839.
- 2 H2O + NAD + Glucurone -> 3 H+ + NADH + D-Glucarate in the cytosol. D-Glucuronolactone:NAD+ oxidoreductase (EC 1.2.1.3, 1.1.1.70), encoded by NC_011144_1_1133377_1131989 or NC_011144_1_1842043_1843404 or NC_011144_1_2233759_2232326 or NC_011144_1_2827533_2826115 or NC_011144_1_3263137_3261725. KEGG R02957; MetaNetX MNXR95753.
- H2O + NAD + 4-Trimethylammoniobutanal <-> 2 H+ + NADH + gamma-butyrobetaine in the cytosol. 4-Trimethylammoniobutanal:NAD+ 1-oxidoreductase (EC 1.2.1.3, 1.1.1.70), encoded by NC_011144_1_1133377_1131989 or NC_011144_1_1842043_1843404 or NC_011144_1_2233759_2232326 or NC_011144_1_2827533_2826115 or NC_011144_1_3263137_3261725. KEGG R03283; MetaNetX MNXR108074.
- H2O + NAD + 3-Oxo-2-methylpropanoate <-> 2 H+ + NADH + Methylmalonate in the cytosol. (S)-Methylmalonate semialdehyde:NAD+ oxidoreductase (EC 1.2.1.3, 1.1.1.70), encoded by NC_011144_1_1133377_1131989 or NC_011144_1_1842043_1843404 or NC_011144_1_2233759_2232326 or NC_011144_1_2827533_2826115 or NC_011144_1_3263137_3261725.
- H2O + O2 + N-Acetylputrescine -> H2O2 + NH3 + N4-Acetylaminobutanal in the cytosol. N-Acetylputrescine:oxygen oxidoreductase(deaminating)(flavin-containing) (EC 1.4.3.4, 1.4.3.9), no gene assigned. KEGG R04025; MetaNetX MNXR95900.
- H2O + NAD + N4-Acetylaminobutanal <-> 2 H+ + NADH + 4-Acetamidobutanoate in the cytosol. N4-Acetylaminobutanal:NAD+ oxidoreductase (EC 1.2.1.3, 1.1.1.70), encoded by NC_011144_1_1133377_1131989 or NC_011144_1_1842043_1843404 or NC_011144_1_2233759_2232326 or NC_011144_1_2827533_2826115 or NC_011144_1_3263137_3261725. KEGG R05050; MetaNetX MNXR101805.
- H2O + NAD + Imidazole acetaldehyde <-> 2 H+ + NADH + 4-Imidazoleacetate in the cytosol. Imidazole acetaldehyde:NAD+ oxidoreductase (EC 1.2.1.3, 1.1.1.70), encoded by NC_011144_1_1133377_1131989 or NC_011144_1_1842043_1843404 or NC_011144_1_2233759_2232326 or NC_011144_1_2827533_2826115 or NC_011144_1_3263137_3261725. KEGG R04065; MetaNetX MNXR95745.
- H2O + O2 + Dopamine -> H2O2 + NH3 + Protocatechuatealdehyde in the cytosol. 4-(2-Aminoethyl)-1,2-benzenediol:oxygen oxidoreductase(deaminating)(flavin-containing) (EC 1.4.3.4, 1.4.3.9), no gene assigned. KEGG R04300; MetaNetX MNXR94989.
- H2O + NAD + Protocatechuatealdehyde <-> 2 H+ + NADH + Homoprotocatechuate in the cytosol. 3,4-Dihydroxyphenylacetaldehyde:NAD+ oxidoreductase (EC 1.2.1.3, 1.1.1.70), encoded by NC_011144_1_1133377_1131989 or NC_011144_1_1842034_1843413 or NC_011144_1_2233684_2232263 or NC_011144_1_2827533_2826115 or NC_011144_1_3263137_3261725. KEGG R03300; MetaNetX MNXR94831.
- H2O + NAD + 3alpha,7alpha-Dihydroxy-5beta-cholestan-26-al <-> 2 H+ + NADH + 3alpha,7alpha-Dihydroxy-5beta-cholestanate in the cytosol. 3alpha,7alpha-Dihydroxy-5beta-cholestan-26-al:NAD+ oxidoreductase (EC 1.2.1.3, 1.1.1.70), encoded by NC_011144_1_1133377_1131989 or NC_011144_1_1842043_1843404 or NC_011144_1_2233759_2232326 or NC_011144_1_2827533_2826115 or NC_011144_1_3263137_3261725. KEGG R04506; MetaNetX MNXR108934.
- H2O + O2 + 3-Methylhistamine -> H2O2 + NH3 + Methylimidazoleacetaldehyde in the cytosol. N-Methylhistamine:oxygen oxidoreductase (deaminating) (copper-containing) (EC 1.4.3.4, 1.4.3.9), no gene assigned. KEGG R04674; MetaNetX MNXR109037.
- H2O + O2 + 3-Methoxytyramine -> H2O2 + NH3 + 3-Methoxy-4-hydroxyphenylacetaldehyde in the cytosol. 3-Methoxytyramine:oxygen oxidoreductase (deaminating) (copper-containing) (EC 1.4.3.4, 1.4.3.9), no gene assigned. KEGG R04890; MetaNetX MNXR94931.
- H2O + O2 + L-Normetanephrine -> H2O2 + NH3 + 3-Methoxy-4-hydroxyphenylglycolaldehyde in the cytosol. L-Normetanephrine:oxygen oxidoreductase (deaminating) (copper-containing) (EC 1.4.3.4, 1.4.3.9), no gene assigned. KEGG R04893; MetaNetX MNXR109198.
- H2O + NAD + 3-Methoxy-4-hydroxyphenylglycolaldehyde <-> 2 H+ + NADH + Vanillylmandelic acid in the cytosol. 3-Methoxy-4-hydroxyphenylglycolaldehyde:NAD+ oxidoreductase (EC 1.2.1.3, 1.1.1.70), encoded by NC_011144_1_1133377_1131989 or NC_011144_1_1842034_1843413 or NC_011144_1_2233684_2232263 or NC_011144_1_2827533_2826115 or NC_011144_1_3263137_3261725. KEGG R04891; MetaNetX MNXR109196.
- H2O + O2 + L-Metanephrine -> H2O2 + Methanamine + 3-Methoxy-4-hydroxyphenylglycolaldehyde in the cytosol. L-Metanephrine:oxygen oxidoreductase (deaminating) (flavin-containing) (EC 1.4.3.4, 1.4.3.9), no gene assigned. KEGG R04894; MetaNetX MNXR109199.
- O2 + 3-Hydroxykynurenamine -> H2O2 + NH3 + Quinoline-4,8-diol in the cytosol. 3-Hydroxykynurenamine:oxygen oxidoreductase(deaminating)(flavin-containing) (EC 1.4.3.4, 1.4.3.9), no gene assigned. KEGG R04907; MetaNetX MNXR94907.
- O2 + 5-Hydroxykynurenamine -> H2O2 + NH3 + Quinoline-4,6-diol in the cytosol. 5-Hydroxykynurenamine:oxygen oxidoreductase(deaminating)(flavin-containing) (EC 1.4.3.4, 1.4.3.9), no gene assigned.
- H2O + NAD + 2-Chloroethanal <-> 2 H+ + NADH + Chloroacetic acid in the cytosol. Chloroacetaldehyde:NAD+ oxidoreductase (EC 1.2.1.3, 1.1.1.70), encoded by NC_011144_1_1133377_1131989 or NC_011144_1_1842043_1843404 or NC_011144_1_2233759_2232326 or NC_011144_1_2827533_2826115 or NC_011144_1_3263137_3261725. KEGG R05286; MetaNetX MNXR109457.
- H2O + NAD + Perillaldehyde <-> 2 H+ + NADH + Perillic acid in the cytosol. Aldehyde:NAD+ oxidoreductase (EC 1.2.1.3, 1.1.1.70), encoded by NC_011144_1_1133377_1131989 or NC_011144_1_1842043_1843404 or NC_011144_1_2233759_2232326 or NC_011144_1_2827533_2826115 or NC_011144_1_3263137_3261725. KEGG R06366; MetaNetX MNXR110183.
- H2O + NAD + octanal <-> 2 H+ + NADH + octanoate in the cytosol. 1-octanal dehydrogenase (NAD+) (EC 1.2.1.3, 1.1.1.70), encoded by NC_011144_1_1133377_1131989 or NC_011144_1_1842043_1843404 or NC_011144_1_2233759_2232326 or NC_011144_1_2827533_2826115 or NC_011144_1_3263137_3261725. MetaNetX MNXR95760.
- H2O + NAD + 1-Octanal <-> 2 H+ + NADH + octanoate in the cytosol. fatty aldehyde dehydrogenase (EC 1.2.1.3, 1.1.1.70), encoded by NC_011144_1_1133377_1131989 or NC_011144_1_1842043_1843404 or NC_011144_1_2233759_2232326 or NC_011144_1_2827533_2826115 or NC_011144_1_3263137_3261725.
- H2O + O2 + Didemethylcitalopram -> H2O2 + NH3 + Citalopram aldehyde in the cytosol. didemethylcitalopram:oxygen oxidoreductase(deaminating)(flavin-containing) (EC 1.4.3.4, 1.4.3.9), no gene assigned. KEGG R08348; MetaNetX MNXR97217.
- H2O + O2 + Citalopram -> H2O2 + Citalopram aldehyde + (CH3)2NH in the cytosol. Citalopram:oxygen oxidoreductase(deaminating)(flavin-containing) (EC 1.4.3.4, 1.4.3.9), no gene assigned. KEGG R08346; MetaNetX MNXR111897.
- H2O + O2 + Demethylcitalopram -> H2O2 + Methanamine + Citalopram aldehyde in the cytosol. Demethylcitalopram:oxygen oxidoreductase(deaminating)(flavin-containing) (EC 1.4.3.4, 1.4.3.9), no gene assigned. KEGG R08347; MetaNetX MNXR111898.
- H2O + NAD + 3-Butyn-1-al <-> 2 H+ + NADH + 3-Butynoate in the cytosol. 3-Butyn-1-al:NAD+ oxidoreductase (EC 1.2.1.3, 1.1.1.70), encoded by NC_011144_1_1133377_1131989 or NC_011144_1_1842043_1843404 or NC_011144_1_2233759_2232326 or NC_011144_1_2827533_2826115 or NC_011144_1_3263137_3261725.

Subsystem: aromatic biogenic amine degradation (bacteria)